Pathway: Metabolic pathways - Stutzerimonas stutzeri DSM 4166 (part 5 of 9)
KEGG pathway psr01100
Organism: Stutzerimonas stutzeri DSM 4166 (Prokaryotes > Bacteria > other Gammaproteobacteria > Stutzerimonas)
Derived from the reference map by orthology, which does not show that the pathway is active here.

KDO2-lipid A biosynthesis, Raetz pathway, LpxL-LpxM type (module M00060, partly present)
(3) UDP-3-O-(3-hydroxytetradecanoyl)-D-glucosamine <=> UDP-2,3-bis(3-hydroxytetradecanoyl)glucosamine. UDP-3-O-(3-hydroxytetradecanoyl)-D-glucosamine + (3R)-3-Hydroxytetradecanoyl-[acyl-carrier protein] <=> UDP-2,3-bis(3-hydroxytetradecanoyl)glucosamine + Acyl-carrier protein (R04550, EC 2.3.1.191). Catalysed by UDP-3-O-[3-hydroxymyristoyl] glucosamine N-acyltransferase: lpxD (PSTAA_1570).
(4) UDP-2,3-bis(3-hydroxytetradecanoyl)glucosamine <=> Lipid X. UDP-2,3-bis(3-hydroxytetradecanoyl)glucosamine + H2O <=> UMP + Lipid X (R04549, EC 3.6.1.54). Catalysed by UDP-2,3-diacylglucosamine hydrolase: lpxH (PSTAA_2081).
(5) UDP-2,3-bis(3-hydroxytetradecanoyl)glucosamine + Lipid X <=> Lipid A disaccharide. UDP-2,3-bis(3-hydroxytetradecanoyl)glucosamine + Lipid X <=> UDP + Lipid A disaccharide (R04606, EC 2.4.1.182). Catalysed by lipid-A-disaccharide synthase: lpxB (PSTAA_1573).
(6) Lipid A disaccharide <=> 2,3,2'3'-Tetrakis(3-hydroxytetradecanoyl)-D-glucosaminyl-1,6-beta-D-glucosamine 1,4'-bisphosphate. ATP + Lipid A disaccharide <=> ADP + 2,3,2'3'-Tetrakis(3-hydroxytetradecanoyl)-D-glucosaminyl-1,6-beta-D-glucosamine 1,4'-bisphosphate (R04657, EC 2.7.1.130). Catalysed by tetraacyldisaccharide 4'-kinase: lpxK (PSTAA_2757).
(7) 2,3,2'3'-Tetrakis(3-hydroxytetradecanoyl)-D-glucosaminyl-1,6-beta-D-glucosamine 1,4'-bisphosphate <=> 3-Deoxy-D-manno-octulosonyl-lipid IV(A). 2,3,2'3'-Tetrakis(3-hydroxytetradecanoyl)-D-glucosaminyl-1,6-beta-D-glucosamine 1,4'-bisphosphate + CMP-3-deoxy-D-manno-octulosonate <=> 3-Deoxy-D-manno-octulosonyl-lipid IV(A) + CMP (R04658, EC 2.4.99.12). Catalysed by 3-deoxy-D-manno-octulosonic-acid transferase: kdtA (PSTAA_3927).
(8) 3-Deoxy-D-manno-octulosonyl-lipid IV(A) <=> KDO2-lipid IVA. 3-Deoxy-D-manno-octulosonyl-lipid IV(A) + CMP-3-deoxy-D-manno-octulosonate <=> KDO2-lipid IVA + CMP (R05074, EC 2.4.99.13). Catalysed by 3-deoxy-D-manno-octulosonic-acid transferase: kdtA.
(9) KDO2-lipid IVA <=> Lauroyl-KDO2-lipid IV(A). Dodecanoyl-[acyl-carrier protein] + KDO2-lipid IVA <=> Lauroyl-KDO2-lipid IV(A) + Acyl-carrier protein (R05146, EC 2.3.1.241). Catalysed by Kdo2-lipid IVA lauroyltransferase/acyltransferase: PSTAA_0012, htrB (PSTAA_1447).
(10) Lauroyl-KDO2-lipid IV(A) <=> KDO2-lipid A. Reaction R05075. No gene is listed for this step.

Reductive citrate cycle (Arnon-Buchanan cycle) (module M00173, partly present)
(1) Acetyl-CoA <=> Pyruvate. Reaction R01196 or R10866. No gene is listed for this step.
(2) Pyruvate <=> Phosphoenolpyruvate. ATP + Pyruvate + H2O <=> AMP + Phosphoenolpyruvate + Orthophosphate (R00199, EC 2.7.9.2). Catalysed by pyruvate, water dikinase: ppsA (PSTAA_2070).
(3) Phosphoenolpyruvate <=> Oxaloacetate. Orthophosphate + Oxaloacetate <=> H2O + Phosphoenolpyruvate + CO2 (R00345, EC 4.1.1.31). Catalysed by phosphoenolpyruvate carboxylase: ppc (PSTAA_2867).
- Alternative to steps 2-3: Pyruvate <=> Oxaloacetate. ATP + Pyruvate + HCO3- <=> ADP + Orthophosphate + Oxaloacetate (R00344, EC 6.4.1.1). Catalysed by pyruvate carboxylase subunit A: accC-2 (PSTAA_0248); pyruvate carboxylase subunit B: oadA (PSTAA_0249).
(4) Oxaloacetate <=> (S)-Malate. Reaction R00342. No gene is listed for this step.
(5) (S)-Malate <=> Fumarate. Reaction R01082 (PSTAA_1108, fumC-2), as in step 9 of module M00009.
(6) Fumarate <=> Succinate. Reaction R02164 (sdhA, sdhB, sdhC, sdhD), as in step 8 of module M00009.
(7) Succinate <=> Succinyl-CoA. Reaction R00405 (sucD, sucC), as in step 7 of module M00009.
(8) Succinyl-CoA <=> 2-Oxoglutarate. Reaction R01197. No gene is listed for this step.
(9) 2-Oxoglutarate <=> Isocitrate. Reaction R00267 (icd, idh), as in step 3 of module M00009.
(10) Isocitrate <=> cis-Aconitate. Reaction R01900 (acnA, acnB), as in step 2 of module M00009.
(11) cis-Aconitate <=> Citrate. Reaction R01325 (acnA, acnB), as in step 2 of module M00009.
(12) Citrate <=> (3S)-Citryl-CoA. Reaction R01322. No gene is listed for this step.
(13) (3S)-Citryl-CoA <=> Oxaloacetate + Acetyl-CoA. Reaction R00354. No gene is listed for this step.

Methionine biosynthesis, aspartate => homoserine => methionine (module M00017, partly present)
(1) L-Aspartate <=> 4-Phospho-L-aspartate. Reaction R00480 (PSTAA_0240, lysC), as in step 1 of module M00016.
(2) 4-Phospho-L-aspartate <=> L-Aspartate 4-semialdehyde. Reaction R02291 (asd-1), as in step 2 of module M00016.
(3) L-Aspartate 4-semialdehyde <=> L-Homoserine. Reaction R01773 (hom), as in step 3 of module M00018. Alternatively: Reaction R01775 (hom), as in step 3 of module M00018.
(4) L-Homoserine <=> O-Succinyl-L-homoserine. Succinyl-CoA + L-Homoserine <=> CoA + O-Succinyl-L-homoserine (R01777, EC 2.3.1.46). Catalysed by homoserine O-acetyltransferase/O-succinyltransferase: PSTAA_2023, metX (PSTAA_4120).
(5) O-Succinyl-L-homoserine <=> L-Cystathionine. Reaction R03260. No gene is listed for this step.
(6) From the product of step 3: L-Homoserine <=> O-Phospho-L-homoserine. Reaction R01771 (thrH, thrB), as in step 4 of module M00018.
(7) O-Phospho-L-homoserine <=> L-Cystathionine. Reaction R13363. No gene is listed for this step.
(8) L-Cystathionine <=> L-Homocysteine. Reaction R01286. No gene is listed for this step.
(9) L-Homocysteine <=> L-Methionine. 5-Methyltetrahydrofolate + L-Homocysteine <=> Tetrahydrofolate + L-Methionine (R00946, EC 2.1.1.13). Catalysed by 5-methyltetrahydrofolate--homocysteine methyltransferase: metH (PSTAA_2250). Alternatively: 5-Methyltetrahydropteroyltri-L-glutamate + L-Homocysteine <=> Tetrahydropteroyltri-L-glutamate + L-Methionine (R04405, EC 2.1.1.14). Catalysed by 5-methyltetrahydropteroyltriglutamate--homocysteine methyltransferase: metE (PSTAA_2988).

Lysine degradation, bacteria, L-lysine => glutarate => succinate/acetyl-CoA (module M00957, partly present)
(1) L-Lysine <=> 5-Aminopentanamide. Reaction R00449. No gene is listed for this step.
(2) 5-Aminopentanamide <=> 5-Aminopentanoate. Reaction R02273. No gene is listed for this step.
(3) 5-Aminopentanoate <=> 5-Oxopentanoate. 5-Aminopentanoate + 2-Oxoglutarate <=> 5-Oxopentanoate + L-Glutamate (R02274, EC 2.6.1.48). Catalysed by 5-aminovalerate/4-aminobutyrate aminotransferase: gabT (PSTAA_0680).
(4) 5-Oxopentanoate <=> Glutarate. 5-Oxopentanoate + NAD+ + H2O <=> Glutarate + NADH + H+ (R02401, EC 1.2.1.20). Catalysed by succinate-semialdehyde dehydrogenase / glutarate-semialdehyde dehydrogenase: gabD-2 (PSTAA_0115), gabD-1 (PSTAA_0679).
(5) Glutarate + 2-Oxoglutarate <=> (S)-2-Hydroxyglutarate + Succinate. Reaction R12216. No gene is listed for this step.
(6) (S)-2-Hydroxyglutarate <=> 2-Oxoglutarate. Reaction R12217. No gene is listed for this step.
(7) From the product of step 4: Glutarate <=> Glutaryl-CoA. Glutarate + Succinyl-CoA <=> Glutaryl-CoA + Succinate (R13035, EC 2.8.3.-). Catalysed by glutaryl-CoA transferase: PSTAA_0496.
(8) Glutaryl-CoA <=> Crotonoyl-CoA. Glutaryl-CoA + Electron-transferring flavoprotein <=> Crotonoyl-CoA + Reduced electron-transferring flavoprotein + CO2 (R02488, EC 1.3.8.6). Catalysed by glutaryl-CoA dehydrogenase: gcdH (PSTAA_0495).
(9) Crotonoyl-CoA <=> (S)-3-Hydroxybutanoyl-CoA. Reaction R03026 (fadB1x, fadB), as in step 26 of module M00087.
(10) (S)-3-Hydroxybutanoyl-CoA <=> Acetoacetyl-CoA. Reaction R01975 (fadB, PSTAA_0117), as in step 27 of module M00087.
(11) Acetoacetyl-CoA <=> Acetyl-CoA. Reaction R00238 (fadAx, PSTAA_3377, fadA, PSTAA_2610), as in step 28 of module M00087.

Thiamine biosynthesis, prokaryotes, AIR (+ DXP/glycine) => TMP/TPP (module M00895, partly present)
(1) Sulfur-carrier protein <=> Adenylyl-[sulfur-carrier protein]. Reaction R07459. No gene is listed for this step.
(2) Adenylyl-[sulfur-carrier protein] <=> Thiocarboxy-[sulfur-carrier protein]. [Enzyme]-S-sulfanylcysteine + Adenylyl-[sulfur-carrier protein] + Reduced acceptor <=> AMP + Thiocarboxy-[sulfur-carrier protein] + [Enzyme]-cysteine + Acceptor (R07461, EC 2.8.1.4). Catalysed by tRNA uracil 4-sulfurtransferase: thiI (PSTAA_0407).
(3) New starting compound: Glycine <=> Iminoglycine. Glycine + Oxygen <=> Iminoglycine + Hydrogen peroxide (R07463, EC 1.4.3.19). Catalysed by glycine oxidase: PSTAA_0938.
(4) 1-Deoxy-D-xylulose 5-phosphate + Iminoglycine + Thiocarboxy-[sulfur-carrier protein] <=> 2-[(2R,5Z)-2-Carboxy-4-methylthiazol-5(2H)-ylidene]ethyl phosphate. 1-Deoxy-D-xylulose 5-phosphate + Iminoglycine + Thiocarboxy-[sulfur-carrier protein] <=> 2-[(2R,5Z)-2-Carboxy-4-methylthiazol-5(2H)-ylidene]ethyl phosphate + Sulfur-carrier protein + 2 H2O (R10247, EC 2.8.1.10). Catalysed by thiazole synthase: thiG (PSTAA_4134).
(5) 2-[(2R,5Z)-2-Carboxy-4-methylthiazol-5(2H)-ylidene]ethyl phosphate <=> 2-(2-Carboxy-4-methylthiazol-5-yl)ethyl phosphate. Reaction R09977. No gene is listed for this step.
(6) New starting compound: Aminoimidazole ribotide <=> 4-Amino-2-methyl-5-(phosphooxymethyl)pyrimidine. Aminoimidazole ribotide + S-Adenosyl-L-methionine <=> 4-Amino-2-methyl-5-(phosphooxymethyl)pyrimidine + 5'-Deoxyadenosine + L-Methionine + Formate + CO (R03472, EC 4.1.99.17). Catalysed by phosphomethylpyrimidine synthase: thiC (PSTAA_3925).
(7) 4-Amino-2-methyl-5-(phosphooxymethyl)pyrimidine <=> 4-Amino-5-hydroxymethyl-2-methylpyrimidine diphosphate. ATP + 4-Amino-2-methyl-5-(phosphooxymethyl)pyrimidine <=> ADP + 4-Amino-5-hydroxymethyl-2-methylpyrimidine diphosphate (R04509, EC 2.7.4.7). Catalysed by hydroxymethylpyrimidine/phosphomethylpyrimidine kinase: thiD (PSTAA_3839).
(8) 4-Amino-5-hydroxymethyl-2-methylpyrimidine diphosphate + 2-(2-Carboxy-4-methylthiazol-5-yl)ethyl phosphate <=> Thiamin monophosphate. 4-Amino-5-hydroxymethyl-2-methylpyrimidine diphosphate + 2-(2-Carboxy-4-methylthiazol-5-yl)ethyl phosphate <=> Thiamin monophosphate + Diphosphate + CO2 (R10712, EC 2.5.1.3). Catalysed by thiamine-phosphate pyrophosphorylase: thiE (PSTAA_3840).
(9) Thiamin monophosphate <=> Thiamin diphosphate. ATP + Thiamin monophosphate <=> ADP + Thiamin diphosphate (R00617, EC 2.7.4.16). Catalysed by thiamine-monophosphate kinase: thiL (PSTAA_0780).

De novo pyrimidine biosynthesis, glutamine (+ PRPP) => UMP (module M00051, partly present)
(1) L-Glutamine <=> Carbamoyl phosphate. 2 ATP + L-Glutamine + HCO3- + H2O <=> 2 ADP + Orthophosphate + L-Glutamate + Carbamoyl phosphate (R00575, EC 6.3.5.5). Catalysed by carbamoyl-phosphate synthase large subunit: carB (PSTAA_3486); carbamoyl-phosphate synthase small subunit: carA (PSTAA_3487).
(2) Carbamoyl phosphate <=> N-Carbamoyl-L-aspartate. Carbamoyl phosphate + L-Aspartate <=> Orthophosphate + N-Carbamoyl-L-aspartate (R01397, EC 2.1.3.2). Catalysed by aspartate carbamoyltransferase catalytic subunit: pyrB (PSTAA_4109).
(3) N-Carbamoyl-L-aspartate <=> (S)-Dihydroorotate. (S)-Dihydroorotate + H2O <=> N-Carbamoyl-L-aspartate (R01993, EC 3.5.2.3). Catalysed by dihydroorotase: pyrC-1 (PSTAA_1163), pyrC-2 (PSTAA_4110).
(4) (S)-Dihydroorotate <=> Orotate. (S)-Dihydroorotate + Quinone <=> Orotate + Hydroquinone (R01868, EC 1.3.5.2). Catalysed by dihydroorotate dehydrogenase: pyrD (PSTAA_2499).
(5) Orotate + 5-Phospho-alpha-D-ribose 1-diphosphate <=> Orotidine 5'-phosphate. Orotidine 5'-phosphate + Diphosphate <=> Orotate + 5-Phospho-alpha-D-ribose 1-diphosphate (R01870, EC 2.4.2.10). Catalysed by orotate phosphoribosyltransferase: pyrE (PSTAA_0519).
(6) Orotidine 5'-phosphate <=> UMP. Orotidine 5'-phosphate <=> UMP + CO2 (R00965, EC 4.1.1.23). Catalysed by orotidine-5'-phosphate decarboxylase: pyrF (PSTAA_2705).

Leucine degradation, leucine => acetoacetate + acetyl-CoA (module M00036, partly present)
(1) L-Leucine <=> 4-Methyl-2-oxopentanoate. L-Leucine + 2-Oxoglutarate <=> 4-Methyl-2-oxopentanoate + L-Glutamate (R01090, EC 2.6.1.42). Catalysed by branched-chain amino acid aminotransferase: ilvE.
(2) 4-Methyl-2-oxopentanoate + Enzyme N6-(lipoyl)lysine => [Dihydrolipoyllysine-residue (2-methylpropanoyl)transferase] S-(3-methylbutanoyl)dihydrolipoyllysine. Reaction R07601 then R07602. No gene is listed for this step.
(3) [Dihydrolipoyllysine-residue (2-methylpropanoyl)transferase] S-(3-methylbutanoyl)dihydrolipoyllysine <=> 3-Methylbutanoyl-CoA + Enzyme N6-(dihydrolipoyl)lysine. Reaction R04097. No gene is listed for this step.
(4) Enzyme N6-(dihydrolipoyl)lysine <=> Enzyme N6-(lipoyl)lysine. Reaction R07618 (lpdG), as in step 6 of module M00009.
(5) From the product of step 3: 3-Methylbutanoyl-CoA <=> 3-Methylcrotonyl-CoA. 3-Methylbutanoyl-CoA + FAD <=> 3-Methylcrotonyl-CoA + FADH2 (R04095, EC 1.3.8.4, 1.3.8.7). Catalysed by acyl-CoA dehydrogenase: PSTAA_1724, PSTAA_2226, PSTAA_3649; isovaleryl-CoA dehydrogenase: PSTAA_0208, PSTAA_3370.
(6) 3-Methylcrotonyl-CoA <=> 3-Methylglutaconyl-CoA. ATP + 3-Methylcrotonyl-CoA + HCO3- <=> ADP + Orthophosphate + 3-Methylglutaconyl-CoA (R04138, EC 6.4.1.4). Catalysed by 3-methylcrotonyl-CoA carboxylase alpha subunit: PSTAA_3373; 3-methylcrotonyl-CoA carboxylase beta subunit: PSTAA_3371.
(7) 3-Methylglutaconyl-CoA <=> (S)-3-Hydroxy-3-methylglutaryl-CoA. (S)-3-Hydroxy-3-methylglutaryl-CoA <=> 3-Methylglutaconyl-CoA + H2O (R02085, EC 4.2.1.18). Catalysed by methylglutaconyl-CoA hydratase: PSTAA_3372.
(8) (S)-3-Hydroxy-3-methylglutaryl-CoA <=> Acetoacetate. (S)-3-Hydroxy-3-methylglutaryl-CoA <=> Acetyl-CoA + Acetoacetate (R01360, EC 4.1.3.4). Catalysed by hydroxymethylglutaryl-CoA lyase: PSTAA_1731, PSTAA_3374.

Arginine biosynthesis, glutamate => acetylcitrulline => arginine (module M00845, partly present)
(1) L-Glutamate <=> N-Acetyl-L-glutamate. Acetyl-CoA + L-Glutamate <=> CoA + N-Acetyl-L-glutamate (R00259, EC 2.3.1.1). Catalysed by glutamate N-acetyltransferase / amino-acid N-acetyltransferase: argJ (PSTAA_3331); amino-acid N-acetyltransferase: argA (PSTAA_0325).
(2) N-Acetyl-L-glutamate <=> N-Acetyl-L-glutamate 5-phosphate. ATP + N-Acetyl-L-glutamate <=> ADP + N-Acetyl-L-glutamate 5-phosphate (R02649, EC 2.7.2.8). Catalysed by acetylglutamate kinase: argB (PSTAA_0522).
(3) N-Acetyl-L-glutamate 5-phosphate <=> N-Acetyl-L-glutamate 5-semialdehyde. N-Acetyl-L-glutamate 5-semialdehyde + Orthophosphate + NADP+ <=> N-Acetyl-L-glutamate 5-phosphate + NADPH + H+ (R03443, EC 1.2.1.38). Catalysed by N-acetyl-gamma-glutamyl-phosphate reductase: argC (PSTAA_0694).
(4) N-Acetyl-L-glutamate 5-semialdehyde <=> N-Acetylornithine. Reaction R02283. No gene is listed for this step.
(5) N-Acetylornithine + Carbamoyl phosphate <=> N-Acetyl-L-citrulline. Reaction R07245. No gene is listed for this step.
(6) N-Acetyl-L-citrulline <=> L-Citrulline. N-Acetyl-L-citrulline + H2O <=> Acetate + L-Citrulline (R09107, EC 3.5.1.16). Catalysed by acetylornithine deacetylase: argE (PSTAA_0324).
(7) L-Citrulline + L-Aspartate <=> N-(L-Arginino)succinate. Reaction R01954 (argG), as in step 2 of module M00844.
(8) N-(L-Arginino)succinate <=> L-Arginine + Fumarate. Reaction R01086 (argH), as in step 3 of module M00844.

Ornithine biosynthesis, glutamate => ornithine (module M00028, partly present)
(1) L-Glutamate <=> N-Acetyl-L-glutamate. Reaction R00259 (argJ, argA), as in step 1 of module M00845.
(2) N-Acetyl-L-glutamate <=> N-Acetyl-L-glutamate 5-phosphate. Reaction R02649 (argB), as in step 2 of module M00845.
(3) N-Acetyl-L-glutamate 5-phosphate <=> N-Acetyl-L-glutamate 5-semialdehyde. Reaction R03443 (argC), as in step 3 of module M00845.
(4) N-Acetyl-L-glutamate 5-semialdehyde <=> N-Acetylornithine. Reaction R02283. No gene is listed for this step.
(5) N-Acetylornithine <=> L-Ornithine. N-Acetylornithine + H2O <=> Acetate + L-Ornithine (R00669, EC 3.5.1.16). Catalysed by acetylornithine deacetylase: argE. Alternatively: N-Acetylornithine + L-Glutamate <=> L-Ornithine + N-Acetyl-L-glutamate (R02282, EC 2.3.1.35). Catalysed by glutamate N-acetyltransferase / amino-acid N-acetyltransferase: argJ.

Formaldehyde assimilation, serine pathway (module M00346, partly present)
(1) Glycine <=> L-Serine. 5,10-Methylenetetrahydrofolate + Glycine + H2O <=> Tetrahydrofolate + L-Serine (R00945, EC 2.1.2.1). Catalysed by glycine hydroxymethyltransferase: glyA (PSTAA_0902).
(2) L-Serine <=> Hydroxypyruvate. Reaction R00588. No gene is listed for this step.
(3) Hydroxypyruvate <=> D-Glycerate. D-Glycerate + NAD+ <=> Hydroxypyruvate + NADH + H+ (R01388, EC 1.1.1.29, 1.1.1.81). Catalysed by glycerate dehydrogenase: hprA (PSTAA_1078); glyoxylate/hydroxypyruvate reductase: PSTAA_1615.
(4) D-Glycerate <=> 2-Phospho-D-glycerate. D-Glycerate + ATP <=> 2-Phospho-D-glycerate + ADP (R08572, EC 2.7.1.165). Catalysed by glycerate 2-kinase: PSTAA_3282.
(5) 2-Phospho-D-glycerate <=> Phosphoenolpyruvate. Reaction R00658 (eno), as in step 9 of module M00001.
(6) Phosphoenolpyruvate <=> Oxaloacetate. Reaction R00345 (ppc), as in step 3 of module M00173.
(7) Oxaloacetate <=> (S)-Malate. Reaction R00342. No gene is listed for this step.
(8) (S)-Malate <=> L-Malyl-CoA. Reaction R01256. No gene is listed for this step.
(9) L-Malyl-CoA <=> Glyoxylate. Reaction R00473. No gene is listed for this step.
(10) Glyoxylate <=> Glycine. Reaction R00588. No gene is listed for this step.

Glyoxylate cycle (module M00012, partly present)
(1) Acetyl-CoA + Oxaloacetate <=> Citrate. Reaction R00351 (gltA, prpC), as in step 1 of module M00009.
(2) Citrate <=> cis-Aconitate. Reaction R01325 (acnA, acnB), as in step 2 of module M00009.
(3) cis-Aconitate <=> Isocitrate. Reaction R01900 (acnA, acnB), as in step 2 of module M00009.
(4) Isocitrate <=> Glyoxylate. Isocitrate <=> Succinate + Glyoxylate (R00479, EC 4.1.3.1). Catalysed by isocitrate/methylisocitrate lyase: PSTAA_2339.
(5) Acetyl-CoA + Glyoxylate <=> (S)-Malate. (S)-Malate + CoA <=> Acetyl-CoA + H2O + Glyoxylate (R00472, EC 2.3.3.9). Catalysed by malate synthase: PSTAA_0488, PSTAA_4023.
(6) (S)-Malate <=> Oxaloacetate. Reaction R00342. No gene is listed for this step.

Purine degradation, xanthine => urea (module M00546, partly present)
(1) Xanthine <=> Urate. Reaction R02103 (PSTAA_0871, PSTAA_0870, xdhA, xdhB, PSTAA_0869), as in step 7 of module M00958.
(2) Urate <=> 5-Hydroxyisourate. Reaction R02106 or R09514. No gene is listed for this step.
(3) 5-Hydroxyisourate <=> 5-Hydroxy-2-oxo-4-ureido-2,5-dihydro-1H-imidazole-5-carboxylate. 5-Hydroxyisourate + H2O <=> 5-Hydroxy-2-oxo-4-ureido-2,5-dihydro-1H-imidazole-5-carboxylate (R06601, EC 3.5.2.17). Catalysed by 5-hydroxyisourate hydrolase: PSTAA_3255, PSTAA_3277.
(4) 5-Hydroxy-2-oxo-4-ureido-2,5-dihydro-1H-imidazole-5-carboxylate <=> (S)-Allantoin. 5-Hydroxy-2-oxo-4-ureido-2,5-dihydro-1H-imidazole-5-carboxylate <=> (S)-Allantoin + CO2 (R06604, EC 4.1.1.97). Catalysed by 2-oxo-4-hydroxy-4-carboxy-5-ureidoimidazoline decarboxylase: PSTAA_3257.
(5) (S)-Allantoin <=> Allantoate. (S)-Allantoin + H2O <=> Allantoate (R02425, EC 3.5.2.5). Catalysed by allantoinase: PSTAA_3256.
(6) Allantoate <=> Urea. Allantoate + H2O <=> (S)-Ureidoglycolate + Urea (R02422, EC 3.5.3.4). Catalysed by allantoicase: alc (PSTAA_3258).

Trehalose biosynthesis, D-glucose-1P => trehalose (module M00565, partly present)
(1) D-Glucose 1-phosphate <=> ADP-glucose. Reaction R00948. No gene is listed for this step.
(2) ADP-glucose <=> Amylose. ADP-glucose + Amylose <=> ADP + Amylose (R02421, EC 2.4.1.21). Catalysed by starch synthase: glgA (PSTAA_2168).
(3) Amylose <=> Starch (R02110, EC 2.4.1.18). Catalysed by 1,4-alpha-glucan branching enzyme: glgB (PSTAA_2183).
(4) Starch <=> Maltodextrin. Starch + n H2O <=> (n+1) Maltodextrin (R11261, EC 3.2.1.68). Catalysed by isoamylase: glgX (PSTAA_2173).
(5) Maltodextrin <=> 1-alpha-D-[(1->4)-alpha-D-Glucosyl](n-1)-alpha-D-glucopyranoside (R01824, EC 5.4.99.15). Catalysed by (1->4)-alpha-D-glucan 1-alpha-D-glucosylmutase: PSTAA_2171.
(6) 1-alpha-D-[(1->4)-alpha-D-Glucosyl](n-1)-alpha-D-glucopyranoside <=> alpha,alpha-Trehalose. 1-alpha-D-[(1->4)-alpha-D-Glucosyl](n-1)-alpha-D-glucopyranoside + H2O <=> alpha,alpha-Trehalose + Maltodextrin (R11256, EC 3.2.1.141). Catalysed by maltooligosyltrehalose trehalohydrolase: PSTAA_2169.

ADP-LDmanHep biosynthesis, sedoheptulose-7P => ADP-LDmanHep (module M00064, partly present)
(1) Sedoheptulose 7-phosphate <=> D-glycero-beta-D-manno-Heptose 7-phosphate (R05645, EC 5.3.1.28). Catalysed by D-sedoheptulose 7-phosphate isomerase: gmhA (PSTAA_1030).
(2) D-glycero-beta-D-manno-Heptose 7-phosphate <=> D-glycero-beta-D-manno-Heptose 1,7-bisphosphate. ATP + D-glycero-beta-D-manno-Heptose 7-phosphate <=> ADP + D-glycero-beta-D-manno-Heptose 1,7-bisphosphate (R05646, EC 2.7.1.167). Catalysed by D-beta-D-heptose 7-phosphate kinase / D-beta-D-heptose 1-phosphate adenosyltransferase: rfaE (PSTAA_3932).
(3) D-glycero-beta-D-manno-Heptose 1,7-bisphosphate <=> D-glycero-beta-D-manno-Heptose 1-phosphate. D-glycero-beta-D-manno-Heptose 1,7-bisphosphate + H2O <=> D-glycero-beta-D-manno-Heptose 1-phosphate + Orthophosphate (R05647, EC 3.1.3.82). Catalysed by D-glycero-D-manno-heptose 1,7-bisphosphate phosphatase: PSTAA_0008.
(4) D-glycero-beta-D-manno-Heptose 1-phosphate <=> ADP-D-glycero-beta-D-manno-heptose. ATP + D-glycero-beta-D-manno-Heptose 1-phosphate <=> Diphosphate + ADP-D-glycero-beta-D-manno-heptose (R05644, EC 2.7.7.70). Catalysed by D-beta-D-heptose 7-phosphate kinase / D-beta-D-heptose 1-phosphate adenosyltransferase: rfaE.
(5) ADP-D-glycero-beta-D-manno-heptose <=> ADP-L-glycero-beta-D-manno-heptose. Reaction R05176. No gene is listed for this step.

C1-unit interconversion, prokaryotes (module M00140, partly present)
(1) Tetrahydrofolate <=> 5,10-Methylenetetrahydrofolate. Reaction R00945 (glyA), as in step 1 of module M00346.
(2) 5,10-Methylenetetrahydrofolate <=> 5,10-Methenyltetrahydrofolate. 5,10-Methylenetetrahydrofolate + NADP+ <=> 5,10-Methenyltetrahydrofolate + NADPH (R01220, EC 1.5.1.5). Catalysed by methylenetetrahydrofolate dehydrogenase (NADP+) / methenyltetrahydrofolate cyclohydrolase: folD (PSTAA_2085).
(3) 5,10-Methenyltetrahydrofolate <=> 10-Formyltetrahydrofolate. 5,10-Methenyltetrahydrofolate + H2O <=> 10-Formyltetrahydrofolate + H+ (R01655, EC 3.5.4.9). Catalysed by methylenetetrahydrofolate dehydrogenase (NADP+) / methenyltetrahydrofolate cyclohydrolase: folD.
(4) 10-Formyltetrahydrofolate <=> Tetrahydrofolate. Reaction R00943. No gene is listed for this step.

Isoleucine biosynthesis, pyruvate => 2-oxobutanoate (module M00535, partly present)
(1) Pyruvate <=> (R)-2-Methylmalate. Reaction R07399. No gene is listed for this step.
(2) (R)-2-Methylmalate <=> 2-Methylmaleate. (R)-2-Methylmalate <=> 2-Methylmaleate + H2O (R03896, EC 4.2.1.35). Catalysed by 3-isopropylmalate/(R)-2-methylmalate dehydratase large subunit: leuC; 3-isopropylmalate/(R)-2-methylmalate dehydratase small subunit: leuD.
(3) 2-Methylmaleate <=> D-erythro-3-Methylmalate. 2-Methylmaleate + H2O <=> D-erythro-3-Methylmalate (R03898, EC 4.2.1.35). Catalysed by 3-isopropylmalate/(R)-2-methylmalate dehydratase large subunit: leuC; 3-isopropylmalate/(R)-2-methylmalate dehydratase small subunit: leuD.
(4) D-erythro-3-Methylmalate <=> 2-Oxobutanoate. 2-Oxobutanoate + CO2 + NADH + H+ <=> D-erythro-3-Methylmalate + NAD+ (R00994, EC 1.1.1.85). Catalysed by 3-isopropylmalate dehydrogenase: leuB.

Fatty acid biosynthesis, initiation (module M00082, partly present)
(1) Acetyl-CoA <=> Malonyl-CoA. ATP + Acetyl-CoA + HCO3- <=> ADP + Orthophosphate + Malonyl-CoA (R00742, EC 6.4.1.2). Catalysed by acetyl-CoA carboxylase, biotin carboxylase subunit: accC (PSTAA_3437); acetyl-CoA carboxylase carboxyl transferase subunit alpha: accA (PSTAA_1576); acetyl-CoA carboxylase carboxyl transferase subunit beta: accD (PSTAA_1798); acetyl-CoA carboxylase biotin carboxyl carrier protein: accB (PSTAA_3436).
(2) Malonyl-CoA <=> Malonyl-[acyl-carrier protein]. Malonyl-CoA + Acyl-carrier protein <=> CoA + Malonyl-[acyl-carrier protein] (R01626, EC 2.3.1.39). Catalysed by [acyl-carrier-protein] S-malonyltransferase: fabD (PSTAA_2744).
(3) From the substrate of step 1: Acetyl-CoA <=> Acetyl-[acyl-carrier protein]. Reaction R01624. No gene is listed for this step.
(4) Acetyl-[acyl-carrier protein] + Malonyl-[acyl-carrier protein] <=> Acetoacetyl-[acp]. Reaction R04355 (fabB, fabF), as in step 1 of module M00083.

Thiamine salvage pathway, HMP/HET => TMP (module M00899, partly present)
(1) 5-(2-Hydroxyethyl)-4-methylthiazole <=> 4-Methyl-5-(2-phosphooxyethyl)thiazole. Reaction R04448. No gene is listed for this step.
(2) New starting compound: 4-Amino-5-hydroxymethyl-2-methylpyrimidine <=> 4-Amino-2-methyl-5-(phosphooxymethyl)pyrimidine. ATP + 4-Amino-5-hydroxymethyl-2-methylpyrimidine <=> ADP + 4-Amino-2-methyl-5-(phosphooxymethyl)pyrimidine (R03471, EC 2.7.1.49). Catalysed by hydroxymethylpyrimidine/phosphomethylpyrimidine kinase: thiD.
(3) 4-Amino-2-methyl-5-(phosphooxymethyl)pyrimidine <=> 4-Amino-5-hydroxymethyl-2-methylpyrimidine diphosphate. Reaction R04509 (thiD), as in step 7 of module M00895.
(4) 4-Amino-5-hydroxymethyl-2-methylpyrimidine diphosphate + 4-Methyl-5-(2-phosphooxyethyl)thiazole <=> Thiamin monophosphate. 4-Amino-5-hydroxymethyl-2-methylpyrimidine diphosphate + 4-Methyl-5-(2-phosphooxyethyl)thiazole <=> Diphosphate + Thiamin monophosphate (R03223, EC 2.5.1.3). Catalysed by thiamine-phosphate pyrophosphorylase: thiE.

Methionine degradation (module M00035, partly present)
(1) L-Methionine <=> S-Adenosyl-L-methionine. Orthophosphate + Diphosphate + S-Adenosyl-L-methionine <=> ATP + L-Methionine + H2O (R00177, EC 2.5.1.6). Catalysed by S-adenosylmethionine synthetase: metK (PSTAA_4076).
(2) S-Adenosyl-L-methionine <=> S-Adenosyl-L-homocysteine. Reaction R04858. No gene is listed for this step.
(3) S-Adenosyl-L-homocysteine <=> L-Homocysteine. S-Adenosyl-L-homocysteine + H2O <=> Adenosine + L-Homocysteine (R00192, EC 3.13.2.1). Catalysed by adenosylhomocysteinase: sahH (PSTAA_4085).
(4) L-Serine + L-Homocysteine <=> L-Cystathionine. Reaction R01290. No gene is listed for this step.

Polyamine biosynthesis, arginine => agmatine => putrescine => spermidine (module M00133, partly present)
(1) L-Arginine <=> Agmatine. L-Arginine <=> Agmatine + CO2 (R00566, EC 4.1.1.19). Catalysed by arginine decarboxylase: PSTAA_2277; arginine decarboxylase: speA (PSTAA_0940).
(2) Agmatine <=> Putrescine. Reaction R01157. No gene is listed for this step.
(3) New starting compound: S-Adenosyl-L-methionine <=> S-Adenosylmethioninamine. Reaction R00178. No gene is listed for this step.
(4) S-Adenosylmethioninamine + Putrescine <=> Spermidine. S-Adenosylmethioninamine + Putrescine <=> 5'-Methylthioadenosine + Spermidine (R01920, EC 2.5.1.16). Catalysed by spermidine synthase: speE (PSTAA_2534).

GABA biosynthesis, eukaryotes, putrescine => GABA (module M00135, partly present)
(1) Putrescine <=> N-Acetylputrescine. Reaction R01156. No gene is listed for this step.
(2) N-Acetylputrescine <=> N4-Acetylaminobutanal. N-Acetylputrescine + H2O + Oxygen <=> N4-Acetylaminobutanal + Ammonia + Hydrogen peroxide (R04025, EC 1.4.3.4). Catalysed by monoamine oxidase: PSTAA_1637.
(3) N4-Acetylaminobutanal <=> 4-Acetamidobutanoate. N4-Acetylaminobutanal + NAD+ + H2O <=> 4-Acetamidobutanoate + NADH + H+ (R05050, EC 1.2.1.3). Catalysed by aldehyde dehydrogenase (NAD+): PSTAA_3772.
(4) 4-Acetamidobutanoate <=> 4-Aminobutanoate. Reaction R01987. No gene is listed for this step.

Acylglycerol degradation (module M00098, partly present)
(1) Triacylglycerol <=> 1,2-Diacyl-sn-glycerol. Triacylglycerol + H2O <=> 1,2-Diacyl-sn-glycerol + Fatty acid (R02250, EC 3.1.1.3). Catalysed by triacylglycerol lipase: lipC (PSTAA_2046).
(2) 1,2-Diacyl-sn-glycerol <=> 1-Acylglycerol. 1,2-Diacyl-sn-glycerol + H2O <=> 1-Acylglycerol + Fatty acid (R02687, EC 3.1.1.3). Catalysed by triacylglycerol lipase: lipC.
(3) 1-Acylglycerol <=> Glycerol. Reaction R01351. No gene is listed for this step.

GDP-DDmanHep biosynthesis, sedoheptulose-7P => GDP-DDmanHep (module M01028, partly present)
(1) Sedoheptulose 7-phosphate <=> D-glycero-alpha-D-manno-Heptose 7-phosphate (R09769, EC 5.3.1.28). Catalysed by D-sedoheptulose 7-phosphate isomerase: gmhA.
(2) D-glycero-alpha-D-manno-Heptose 7-phosphate <=> D-glycero-alpha-D-manno-Heptose 1,7-bisphosphate. Reaction R09770. No gene is listed for this step.
(3) D-glycero-alpha-D-manno-Heptose 1,7-bisphosphate <=> D-glycero-alpha-D-manno-Heptose 1-phosphate. D-glycero-alpha-D-manno-Heptose 1,7-bisphosphate + H2O <=> D-glycero-alpha-D-manno-Heptose 1-phosphate + Orthophosphate (R09771, EC 3.1.3.83). Catalysed by D-glycero-D-manno-heptose 1,7-bisphosphate phosphatase: PSTAA_0008.
(4) D-glycero-alpha-D-manno-Heptose 1-phosphate <=> GDP-D-glycero-alpha-D-manno-heptose. Reaction R09772. No gene is listed for this step.

Lutein biosynthesis, plants, lycopene => lutein (module M01040, partly present)
(1) Lycopene <=> delta-Carotene. Reaction R06963. No gene is listed for this step.
(2) delta-Carotene <=> alpha-Carotene (R06962, EC 5.5.1.19). Catalysed by lycopene beta-cyclase: PSTAA_3967.
(3) alpha-Carotene <=> Zeinoxanthin. alpha-Carotene + 2 Reduced ferredoxin + H+ + Oxygen <=> Zeinoxanthin + 2 Oxidized ferredoxin + H2O (R07530, EC 1.14.15.24). Catalysed by beta-carotene 3-hydroxylase: crtZ.
(4) Zeinoxanthin <=> Lutein. Reaction R07531. No gene is listed for this step.

Dimethylsulfoniopropionate (DMSP) degradation, demethylation pathway, DMSP => methanethiol (module M00990, partly present)
(1) S,S-Dimethyl-beta-propiothetin <=> 3-(Methylthio)propanoate. Reaction R10333. No gene is listed for this step.
(2) 3-(Methylthio)propanoate <=> 3-(Methylthio)propanoyl-CoA. ATP + 3-(Methylthio)propanoate + CoA <=> AMP + Diphosphate + 3-(Methylthio)propanoyl-CoA (R10820, EC 6.2.1.44). Catalysed by 3-(methylthio)propionyl---CoA ligase: alkK-2 (PSTAA_1942).
